Butanoate metabolism in Bacteroides thetaiotaomicron VPI 5482
Subsystem of EMBL GEMs Bacteroides thetaiotaomicron VPI 5482, a genome-scale metabolic model of Bacteroides thetaiotaomicron VPI 5482. It holds 4 reactions and 4 genes.
The model file names no subsystems; reactions are grouped by the subsystem or pathway that their identifiers have in BiGG, VMH, KEGG or MetaCyc, so a group may be only a fragment of its pathway.

- Nicotinamide adenine dinucleotide + R R 2 3 Butanediol <=> H+ + Nicotinamide adenine dinucleotide - reduced + R Acetoin in the cytosol. R R  butanediol dehydrogenase (EC 1.1.1.4), encoded by NP_813335.1.
- ATP + Butyrate (n-C4:0) => ADP + Butanoyl phosphate in the cytosol. Butyrate kinase (EC 2.7.2.7), encoded by NP_811465.1.
- Butanoyl-CoA + Phosphate <=> Coenzyme A + Butanoyl phosphate in the cytosol. Phosphate butyryltransferase (EC 2.3.1.19), encoded by NP_811464.1.
- CO2 + H2O <=> H+ + Bicarbonate in the cytosol. HCO3 equilibration reaction (EC 4.2.1.1), encoded by NP_810594.1 (can also be spontaneous).